One subsystem of RBC-GEM (z-haiman/RBC-GEM), a genome-scale metabolic model of an organism or community that the file does not name: 77 reactions and 43 genes.

1. 3-Methoxytyramine secretion via secretory vesicle (ATP driven)
   3 3-Methoxytyramine [cytosol] + 2 ATP [cytosol] + 2 H2O [cytosol] → 3 3-Methoxytyramine [extracellular space] + 2 ADP [cytosol] + 2 H+ [cytosol] + 2 Phosphate [cytosol]

2. 4-Pyridoxal secretion
   4-Pyridoxate [cytosol] + ATP [cytosol] + H2O [cytosol] → 4-Pyridoxate [extracellular space] + ADP [cytosol] + H+ [cytosol] + Phosphate [cytosol]

3. 5 Aminolevulinate transport in via proton symport
   5-Amino-4-oxopentanoate [extracellular space] + H+ [extracellular space] → 5-Amino-4-oxopentanoate [cytosol] + H+ [cytosol]

4. Acetaldehyde reversible transport
   Acetaldehyde [extracellular space] ⇌ Acetaldehyde [cytosol]

5. N-acetylneuraminate proton symport
   N-Acetylneuraminate [extracellular space] + H+ [extracellular space] → N-Acetylneuraminate [cytosol] + H+ [cytosol]

6. Acetate reversible transport via proton symport
   Acetate [extracellular space] + H+ [extracellular space] ⇌ Acetate [cytosol] + H+ [cytosol]

7. Adenine transport via diffusion
   Adenine [extracellular space] ⇌ Adenine [cytosol]
   Genes: Slc29a2_1_e

8. Adenosine facilated transport in cytosol
   Adenosine [extracellular space] ⇌ Adenosine [cytosol]
   Genes: Slc29a1_1_e

9. CAMP transport (ATP-dependent)
   ATP [cytosol] + CAMP [cytosol] + H2O [cytosol] → ADP [cytosol] + CAMP [extracellular space] + H+ [cytosol] + Phosphate [cytosol]
   Genes: Abcc4_1_e

10. Adrenaline (epinephrine) transport, uniport
   Adrenaline [extracellular space] ⇌ Adrenaline [cytosol]

11. CGMP transport (ATP-dependent)
   3',5'-Cyclic GMP [cytosol] + ATP [cytosol] + H2O [cytosol] → 3',5'-Cyclic GMP [extracellular space] + ADP [cytosol] + H+ [cytosol] + Phosphate [cytosol]
   Genes: Abcc4_1_e

12. Alanine-Sodium symporter
   L-Alanine [extracellular space] + Sodium [extracellular space] ⇌ L-Alanine [cytosol] + Sodium [cytosol]
   Genes: SLC7A1 or SLC7A2 or SLC6A14 or SLC38A2 or SLC38A4 or SLC38A1 or SLC7A3

13. Choline, sodium cotransport
   Choline [extracellular space] + Sodium [extracellular space] ⇌ Choline [cytosol] + Sodium [cytosol]
   Genes: SLC5A7

14. CO2 transporter via diffusion
   CO2 [extracellular space] ⇌ CO2 [cytosol]

15. CO transporter via diffusion
   Carbon monoxide [cytosol] ⇌ Carbon monoxide [extracellular space]

16. L-cysteine transport via diffusion (extracellular to cytosol)
   L-Cysteine [extracellular space] ⇌ L-Cysteine [cytosol]
   Genes: SLC43A2

17. D lactate transport via proton symport
   H+ [extracellular space] + D-Lactate [extracellular space] ⇌ H+ [cytosol] + D-Lactate [cytosol]
   Genes: SLC16A1

18. ARGtiDF
   L-Arginine [extracellular space] ⇌ L-Arginine [cytosol]

19. L-ascorbate transport via facilitated diffusion
   L-Ascorbate [extracellular space] ⇌ L-Ascorbate [cytosol]

20. Dehydroascorbate transport (uniport)
   Dehydroascorbate [extracellular space] ⇌ Dehydroascorbate [cytosol]
   Genes: Slc2a1_1_e

21. Dopamine uniport
   Dopamine [extracellular space] ⇌ Dopamine [cytosol]
   Genes: SLC22A3 or SLC22A2 or SLC22A2

22. Ethanolamine transport via diffusion  extracellular
   Ethanolamine [extracellular space] ⇌ Ethanolamine [cytosol]

23. Hydrogen peroxide transport via diffusion
   Hydrogen peroxide [extracellular space] ⇌ Hydrogen peroxide [cytosol]

24. Ammonia transport via proton antiport
   H+ [extracellular space] + Ammonium [cytosol] ⇌ H+ [cytosol] + Ammonium [extracellular space]
   Genes: Rhag_1_e or Rhbg_1_e

25. H2O transport via diffusion
   H2O [extracellular space] ⇌ H2O [cytosol]
   Genes: Slc5a1_1_e

26. Homocysteine transport (extracellular)
   L-Homocysteine [extracellular space] ⇌ L-Homocysteine [cytosol]

27. Hexadecanoate  n C160  transport in via uniport
   Hexadecanoate (n-C16:0) [extracellular space] ⇌ Hexadecanoate (n-C16:0) [cytosol]

28. Iron  II  transport
   Fe2+ [extracellular space] ⇌ Fe2+ [cytosol]

29. D-fructose transport in via uniport
   D-Fructose [extracellular space] ⇌ D-Fructose [cytosol]
   Genes: Slc2a2_1_e or Slc2a5_1_e or Slc2a8_1_e or Slc2a11_1_e or Slc2a7_1_e

30. Fumarate transport via diffusion (reversible)
   Fumarate [extracellular space] ⇌ Fumarate [cytosol]

31. L-Normetanephrine seceretion via secretory vesicle (ATP driven)
   2 ATP [cytosol] + 2 H2O [cytosol] + 3 L-Normetanephrine [cytosol] → 2 ADP [cytosol] + 2 H+ [cytosol] + 3 L-Normetanephrine [extracellular space] + 2 Phosphate [cytosol]

32. Hypoxanthine transport
   Hypoxanthine [extracellular space] ⇌ Hypoxanthine [cytosol]
   Genes: Slc29a2_1_e

33. Norepinephrine uniport
   Norepinephrine [extracellular space] ⇌ Norepinephrine [cytosol]
   Genes: SLC22A3 or SLC22A2 or SLC22A2

34. Galactose transport (uniport)
   D-Galactose [extracellular space] ⇌ D-Galactose [cytosol]
   Genes: Slc2a1_1_e or Slc2a3_1_e

35. Proton diffusion
   H+ [extracellular space] ⇌ H+ [cytosol]

36. Glucosamine transport (uniport)
   D-Glucosamine [extracellular space] ⇌ D-Glucosamine [cytosol]
   Genes: Slc2a1_1_e or Slc2a4_1_e

37. Glucose transport  uniport
   D-Glucose [extracellular space] ⇌ D-Glucose [cytosol]
   Genes: Slc2a1_1_e or Slc2a3_1_e or Slc2a4_1_e

38. Inosine transport (diffusion)
   Inosine [extracellular space] ⇌ Inosine [cytosol]
   Genes: Slc29a1_1_e

39. L lactate reversible transport via proton symport
   H+ [extracellular space] + L-Lactate [extracellular space] ⇌ H+ [cytosol] + L-Lactate [cytosol]
   Genes: SLC16A1

40. L-glutamine reversible transport via sodium symport
   L-Glutamine [extracellular space] + Sodium [extracellular space] → L-Glutamine [cytosol] + Sodium [cytosol]
   Genes: SLC6A14 or SLC38A2 or SLC38A4 or SLC38A1

41. Glycerol transport via channel
   Glycerol [cytosol] ⇌ Glycerol [extracellular space]

42. Leukotriene A4 transmembrane (homo sapiens) transport
   Leukotriene A4 cytosol [extracellular space] ⇌ Leukotriene A4 cytosol [cytosol]

43. Leukotriene B4 transmembrane (homo sapiens) transport
   Leukotriene B4(1-) [extracellular space] ⇌ Leukotriene B4(1-) [cytosol]

44. Na+/K+ exchanging ATPase, EC 3.6.3.9
   ATP [cytosol] + H2O [cytosol] + 2 Potassium [extracellular space] + 3 Sodium [cytosol] → ADP [cytosol] + H+ [cytosol] + 2 Potassium [cytosol] + 3 Sodium [extracellular space] + Phosphate [cytosol]
   Genes: (476_AT1 and 481_AT1) or (476_AT1 and 482_AT1) or (476_AT1 and 483_AT1) or (476_AT1 and 23439_AT1)

45. K+-Cl- cotransport
   Chloride [extracellular space] + Potassium [extracellular space] ⇌ Chloride [cytosol] + Potassium [cytosol]
   Genes: Slc12a7_1_e

46. Bicarbonate transport (Cl-/HCO3- exchange)
   Chloride [cytosol] + Bicarbonate [extracellular space] ⇌ Chloride [extracellular space] + Bicarbonate [cytosol]
   Genes: Slc4a1_1_e

47. GLYt7 LPAREN 211 RPAREN r
   Chloride [extracellular space] + Glycine [extracellular space] + 2 Sodium [extracellular space] ⇌ Chloride [cytosol] + Glycine [cytosol] + 2 Sodium [cytosol]
   Genes: SLC6A9 or SLC6A9

48. Bilirubin monoglucuronide transport via bicarbonate countertransport
   Bilirubin monoglucuronide [extracellular space] + Bicarbonate [cytosol] ⇌ Bilirubin monoglucuronide [cytosol] + Bicarbonate [extracellular space]
   Genes: SLCO1B1 or SLCO1B3

49. Linoleic acid (n-C18:2) transport in via diffusion
   Linoleic acid (all cis C18:2) n-6 [extracellular space] ⇌ Linoleic acid (all cis C18:2) n-6 [cytosol]

50. O2 transport  diffusion
   O2 [extracellular space] ⇌ O2 [cytosol]

51. Malate exchange, diffusion
   L-Malate [extracellular space] ⇌ L-Malate [cytosol]

52. Octadecenoate  n C181  transport in via uniport
   Octadecenoate (n-C18:1) [extracellular space] ⇌ Octadecenoate (n-C18:1) [cytosol]

53. Mannose transport (uniport)
   D-Mannose [extracellular space] ⇌ D-Mannose [cytosol]
   Genes: Slc2a1_1_e or Slc2a3_1_e

54. Oxidized glutathione irreversible active transport (rbc)
   ATP [cytosol] + Oxidized glutathione [cytosol] + H2O [cytosol] → ADP [cytosol] + Oxidized glutathione [extracellular space] + H+ [cytosol] + Phosphate [cytosol]

55. Metanephrine secretion via secretory vesicle (ATP driven)
   2 ATP [cytosol] + 2 H2O [cytosol] + 3 Metanephrine [cytosol] → 2 ADP [cytosol] + 2 H+ [cytosol] + 3 Metanephrine [extracellular space] + 2 Phosphate [cytosol]

56. Orotic acid transport inout via proton symporter
   H+ [extracellular space] + Orotate [extracellular space] → H+ [cytosol] + Orotate [cytosol]

57. L-methionine transport via diffusion (extracellular to cytosol)
   L-Methionine [extracellular space] ⇌ L-Methionine [cytosol]
   Genes: SLC43A1 or SLC43A2

58. Nicotinic acid transport
   Nicotinate [extracellular space] ⇌ Nicotinate [cytosol]

59. Sodium transport (uniport)
   Sodium [extracellular space] ⇌ Sodium [cytosol]
   Genes: Slc5a1_1_e or Slc5a3_1_e or Slc5a5_1_e

60. Nicotinamide acid uptake
   Nicotinamide [extracellular space] ⇌ Nicotinamide [cytosol]

61. L-phenylalanine transport via diffusion (extracellular to cytosol)
   L-Phenylalanine [extracellular space] ⇌ L-Phenylalanine [cytosol]
   Genes: SLC43A2

62. Inorganic phosphate exchange, diffusion
   Phosphate [cytosol] ⇌ Phosphate [extracellular space]

63. Putrescine excretion  cytosol to extracellular
   Putrescine [cytosol] ⇌ Putrescine [extracellular space]

64. Pyridoxamine transport via diffusion
   Pyridoxamine [extracellular space] ⇌ Pyridoxamine [cytosol]

65. Pyridoxine transport via diffusion
   Pyridoxine [extracellular space] ⇌ Pyridoxine [cytosol]

66. Pyridoxal transport via diffusion
   Pyridoxal [extracellular space] ⇌ Pyridoxal [cytosol]

67. Pyruvate transport in via proton symport
   H+ [extracellular space] + Pyruvate [extracellular space] ⇌ H+ [cytosol] + Pyruvate [cytosol]
   Genes: SLC16A1

68. Spermidine excretion  cytosol to extracellular
   Spermidine [cytosol] ⇌ Spermidine [extracellular space]

69. Spermine transport via proton antiport irreversible
   H+ [cytosol] + Spermine [extracellular space] ⇌ H+ [extracellular space] + Spermine [cytosol]

70. Thiamine monophosphate transport (passive - red blood cell)
   Thiamin monophosphate [extracellular space] ⇌ Thiamin monophosphate [cytosol]

71. Thiamine transprot (passive - red blood cell)
   Thiamin [extracellular space] ⇌ Thiamin [cytosol]

72. Urea transport via facilitate diffusion
   Urea [extracellular space] ⇌ Urea [cytosol]
   Genes: Slc14a1_1_e

73. Uridine facilated transport in cytosol
   Uridine [extracellular space] ⇌ Uridine [cytosol]
   Genes: Slc29a1_1_e

74. Calcium (Ca+2) transport via diffusion (extracellular to periplasm), EC 3.6.3.8
   Calcium [extracellular space] ⇌ Calcium [cytosol]

75. CAATPS
   ATP [cytosol] + 2 Calcium [cytosol] + H2O [cytosol] → ADP [cytosol] + 2 Calcium [extracellular space] + H+ [extracellular space] + Phosphate [cytosol]
   Genes: ATP2B1 or ATP2B4

76. Riboflavin transport (ATP dependent)
   ATP [cytosol] + H2O [cytosol] + Riboflavin [extracellular space] → ADP [cytosol] + H+ [cytosol] + Phosphate [cytosol] + Riboflavin [cytosol]

77. Riboflavin transport out (ATP dependent)
   ATP [cytosol] + H2O [cytosol] + Riboflavin [cytosol] → ADP [cytosol] + H+ [cytosol] + Phosphate [cytosol] + Riboflavin [extracellular space]
   Genes: ABCG2

Subsystem: Transport reactions